KBase model GCF_002073715.2: D-Glutamine and D-glutamate metabolism
Organism: Neisseria mucosa
3 reactions and 3 genes.
The model file names no subsystems; reactions are grouped by the subsystem or pathway that their identifiers have in BiGG, VMH, KEGG or MetaCyc, so a group may be only a fragment of its pathway.

1. UDP-N-acetylmuramate:L-alanine ligase (ADP-forming), EC 6.3.2.8
   ATP + L-Alanine + UDP-MurNAc -> ADP + Phosphate + H+ + UDP-N-acetylmuramoyl-L-alanine  (cytosol)
   Genes: A6J88_RS16250

2. UDP-N-acetylmuramoyl-L-alanine:D-glutamate ligase(ADP-forming), EC 6.3.2.9
   ATP + D-Glutamate + UDP-N-acetylmuramoyl-L-alanine -> ADP + Phosphate + H+ + UDP-N-acetylmuramoyl-L-alanyl-D-glutamate  (cytosol)
   Genes: A6J88_RS16275

3. glutamate racemase, EC 5.1.1.3
   L-Glutamate <-> D-Glutamate  (cytosol)
   Genes: A6J88_RS19475

Genes: A6J88_RS16250, A6J88_RS16275, A6J88_RS19475